AGORA2 Escherichia coli TW11681: Fatty acid oxidation
Organism: Escherichia coli TW11681
10 reactions and 8 genes.

1. acetyl-CoA C-acyltransferase (butanoyl-CoA) (r) (ACACT2r), EC 2.3.1.16
   Acetyl-CoA + Butanoyl-CoA <=> 3-Oxohexanoyl-CoA + CoA  (cytosol)
   Genes: (ESG_RS0123390 or ESG_RS0102055 or ESG_RS0104140) or (ESG_RS0123390 or ESG_RS0102055 or ESG_RS0104140 or ESG_RS0110545)
   MetaNetX MNXR343

2. acetyl-CoA C-acyltransferase (hexanoyl-CoA) (r) (ACACT3r), EC 2.3.1.16
   Acetyl-CoA + Hexanoyl-CoA (n-C6:0CoA) <=> 3-Oxooctanoyl-CoA + CoA  (cytosol)
   Genes: ESG_RS0102055 or ESG_RS0123390 or ESG_RS0104140
   MetaNetX MNXR344

3. acetyl-CoA C-acyltransferase (octanoyl-CoA) (r) (ACACT4r), EC 2.3.1.16
   Acetyl-CoA + Octanoyl-CoA (n-C8:0CoA) <=> 3-Oxodecanoyl-CoA + CoA  (cytosol)
   Genes: ESG_RS0104140 or ESG_RS0123390 or ESG_RS0102055
   MetaNetX MNXR345

4. acetyl-CoA C-acyltransferase (decanoyl-CoA) (r) (ACACT5r), EC 2.3.1.16
   Acetyl-CoA + Decanoyl-CoA (n-C10:0CoA) <=> 3-Oxododecanoyl-CoA + CoA  (cytosol)
   Genes: ESG_RS0123390 or ESG_RS0102055 or ESG_RS0104140
   MetaNetX MNXR346

5. acetyl-CoA C-acyltransferase (dodecanoyl-CoA) (r) (ACACT6r), EC 2.3.1.16
   Acetyl-CoA + Dodecanoyl-CoA (n-C12:0CoA) <=> 3-Oxotetradecanoyl-CoA + CoA  (cytosol)
   Genes: ESG_RS0123390 or ESG_RS0102055 or ESG_RS0104140
   MetaNetX MNXR347

6. acetyl-CoA C-acyltransferase (tetradecanoyl-CoA) (r) (ACACT7r), EC 2.3.1.16
   Acetyl-CoA + Tetradecanoyl-CoA (n-C14:0CoA) <=> 3-oxopalmitoyl-CoA(4-) + CoA  (cytosol)
   Genes: ESG_RS0104140 or ESG_RS0102055 or ESG_RS0123390
   MetaNetX MNXR348

7. Acetyl Coenzyme A Acp Transacylase (ACOATA), EC 2.3.1.38
   acyl carrier protein + Acetyl-CoA <=> Acetyl-ACP + CoA  (cytosol)
   Genes: ESG_RS0113235 and ESG_RS0113215
   MetaNetX MNXR35617

8. Butyrobetainyl-CoA conversion to crotonobetainyl-CoA (BBTCOAOX)
   gamma-butyrobetainyl-CoA + NAD+ <=> crotonobetainyl-CoA + H+ + NADH  (cytosol)

9. crotonobetainyl-CoA: carnitine CoA transferase (CRNCBCT), EC 2.8.3.21
   L-Carnitine + crotonobetainyl-CoA <=> L-Carnitinyl-CoA + crotonobetaine  (cytosol)
   Genes: ESG_RS0112335
   MetaNetX MNXR94174

10. Malonyl Coenzyme A-Acp Transacylase (MCOATA), EC 2.3.1.85
   acyl carrier protein + Malonyl-CoA <=> CoA + Malonyl-[acyl-carrier protein]  (cytosol)
   Genes: ESG_RS0113230
   MetaNetX MNXR35619